superpathway of acetyl-CoA biosynthesis in an organism or community that the file does not name
Subsystem of Model Exported from COBRA Toolbox (duartetorreserick/Genome-scale_metabolic_reconstruction), a genome-scale metabolic model of an organism or community that the file does not name. It holds 3 reactions and 14 genes.
The model file names no subsystems; reactions are grouped by the subsystem or pathway that their identifiers have in BiGG, VMH, KEGG or MetaCyc, so a group may be only a fragment of its pathway.

- CoA + a [pyruvate dehydrogenase E2 protein] N6-S-acetyldihydrolipoyl-L-lysine -> acetyl-CoA + a [pyruvate dehydrogenase E2 protein] N6-dihydrolipoyl-L-lysine in the cytosol. Dihydrolipoamide S-acetyltransferase (EC 2.3.1.12), encoded by G_PHVUL.010G134600 or G_PHVUL.003G035101 or G_PHVUL.007G026300 or G_PHVUL.007G090300 or G_PHVUL.007G106200.
- NAD+ + a [pyruvate dehydrogenase E2 protein] N6-dihydrolipoyl-L-lysine -> H+ + NADH + a [pyruvate dehydrogenase E2 protein] N6-lipoyl-L-lysine in the cytosol. RXN0-1132 (EC 1.8.1.4), encoded by G_PHVUL.009G254900 or G_PHVUL.003G112300 or G_PHVUL.003G118800.
- H+ + pyruvate + a [pyruvate dehydrogenase E2 protein] N6-lipoyl-L-lysine -> CO2 + a [pyruvate dehydrogenase E2 protein] N6-S-acetyldihydrolipoyl-L-lysine in the cytosol. RXN0-1134 (EC 1.2.4.1), encoded by G_PHVUL.002G077600 or G_PHVUL.006G165600 or G_PHVUL.008G000800 or G_PHVUL.009G257800 or G_PHVUL.003G056300 or G_PHVUL.010G119600.

Genes: G_PHVUL.010G134600, G_PHVUL.003G035101, G_PHVUL.007G026300, G_PHVUL.007G090300, G_PHVUL.007G106200, G_PHVUL.002G077600, G_PHVUL.006G165600, G_PHVUL.008G000800, G_PHVUL.009G257800, G_PHVUL.003G056300, G_PHVUL.010G119600, G_PHVUL.009G254900, G_PHVUL.003G112300, G_PHVUL.003G118800